Pentose phosphate pathway in Lactococcus garvieae IPLA 31405
Subsystem of AGORA2 Lactococcus garvieae IPLA 31405, a genome-scale metabolic model of Lactococcus garvieae IPLA 31405, version 2.01. It holds 21 reactions and 32 genes.
Reactions are grouped by the subsystem they have in other AGORA2 strains.

1. 5-dehydro-D-gluconate reductase, EC 1.1.1.69
   5-Dehydro-D-gluconate + H+ + NADPH <-> D-gluconate + NADP+  (cytoplasm)
   Genes: WP_003134080.1 or WP_003134089.1

2. gluconokinase, EC 2.7.1.12
   ATP + D-gluconate -> 6-Phospho-D-gluconate + ADP + H+  (cytoplasm)
   Genes: Y7C_RS05005 or Y7C_RS05005

3. Phosphogluconate Dehydrogenase, EC 1.1.1.351, 1.1.1.44
   6-Phospho-D-gluconate + NADP+ -> CO2 + NADPH + D-ribulose 5-phosphate(2-)  (cytoplasm)
   Genes: 1181234.4.1980_18.peg or 1181234.4.961_18.peg

4. Ribulose 5-Phosphate 3-Epimerase, EC 5.1.3.1
   D-ribulose 5-phosphate(2-) <-> D-xylulose 5-phosphate(2-)  (cytoplasm)
   Genes: Y7C_RS01620 or rpe [WP_003133398.1] or WP_003133685.1 or Y7C_RS02760

5. D-xylulose-5-phosphate:thiamin diphosphate glycolaldehydetransferase
   H+ + Thiamine diphosphate + D-xylulose 5-phosphate(2-) <-> alpha,beta-Dihydroxyethyl-ThDP + Glyceraldehyde 3-phosphate  (cytoplasm)
   Genes: WP_004258826.1

6. 2-Deoxy-D-ribose-5-phosphate acetaldehyde-lyase, EC 4.1.2.4
   2-deoxy-D-ribose 5-phosphate(2-) <-> Acetaldehyde + Glyceraldehyde 3-phosphate  (cytoplasm)
   Genes: Y7C_RS05590

7. 2-dehydro-3-deoxy-D-gluconate-6-phosphate, EC 4.1.2.14
   2-Dehydro-3-deoxy-D-gluconate 6-phosphate <-> Glyceraldehyde 3-phosphate + Pyruvate  (cytoplasm)
   Genes: 1181234.4.816_1.peg

8. Transketolase, EC 2.2.1.1
   alpha-D-Ribose 5-phosphate + D-xylulose 5-phosphate(2-) <-> Glyceraldehyde 3-phosphate + Sedoheptulose 7-phosphate  (cytoplasm)
   Genes: 1181234.4.847_42.peg

9. Transketolase, EC 2.2.1.1
   D-Erythrose 4-phosphate + D-xylulose 5-phosphate(2-) <-> D-Fructose 6-phosphate + Glyceraldehyde 3-phosphate  (cytoplasm)
   Genes: 1181234.4.847_42.peg

10. ATPSedoheptulose 7-phosphate 1-phosphotransferase, EC 2.7.1.11
   ATP + Sedoheptulose 7-phosphate -> ADP + H+ + Sedoheptulose 1,7-bisphosphate  (cytoplasm)
   Genes: Y7C_RS08245 or Y7C_RS06270 or Y7C_RS01775

11. Sedoheptulose 1,7-bisphosphate D-glyceraldehyde-3-phosphate-lyase, EC 4.1.2.13
   Sedoheptulose 1,7-bisphosphate <-> Dihydroxyacetone phosphate + D-Erythrose 4-phosphate  (cytoplasm)
   Genes: Y7C_RS01675 or Y7C_RS00090

12. Ribose-5-Phosphate Isomerase, EC 5.3.1.6
   alpha-D-Ribose 5-phosphate <-> D-ribulose 5-phosphate(2-)  (cytoplasm)
   Genes: 1181234.4.84_39.peg

13. Deoxyribokinase, EC 2.7.1.15
   ATP + 2-deoxy-D-ribose -> 2-deoxy-D-ribose 5-phosphate(2-) + ADP + H+  (cytoplasm)
   Genes: WP_004257348.1 or Y7C_RS06685

14. 2-Deoxy-D-Ribose 1-Phosphate 1, 5-Phosphomutase Ec:5.4.2.7
   2-Deoxy-D-ribose 1-phosphate <-> 2-deoxy-D-ribose 5-phosphate(2-)  (cytoplasm)
   Genes: WP_004258144.1 or Y7C_RS07970

15. beta-D-Glucose-6-phosphateNADP+ 1-oxoreductase, EC 1.1.1.49
   beta-D-glucose 6-phosphate + NADP+ <-> 6-phospho-D-glucono-1,5-lactone + H+ + NADPH  (cytoplasm)
   Genes: 1181234.4.92_46.peg

16. 6-Phosphogluconolactonase, EC 3.1.1.31
   6-phospho-D-glucono-1,5-lactone + H2O -> 6-Phospho-D-gluconate + H+  (cytoplasm)
   Genes: 1181234.4.136_32.peg

17. glucose 6-phosphate dehydrogenase
   D-Glucose 6-phosphate + NADP+ -> 6-phospho-D-glucono-1,5-lactone + H+ + NADPH  (cytoplasm)
   Genes: 1181234.4.92_46.peg

18. ATP:Sedoheptulose 1-Phosphotransferase, EC 2.7.1.3
   Sedoheptulose + ATP <-> Sedoheptulose 1-phosphate + ADP + H+  (cytoplasm)
   Genes: Y7C_RS05570

19. Phosphopentomutase, EC 5.4.2.-, 5.4.2.2, 5.4.2.7
   alpha-D-Ribose 1-phosphate <-> alpha-D-Ribose 5-phosphate  (cytoplasm)
   Genes: Y7C_RS07970 or WP_004258144.1 or Y7C_RS09040 or pgmB [WP_004258838.1]

20. Phosphoribosylpyrophosphate Synthetase, EC 2.7.6.1
   ATP + alpha-D-Ribose 5-phosphate <-> AMP + H+ + 5-Phospho-alpha-D-ribose 1-diphosphate  (cytoplasm)
   Genes: Y7C_RS04855 or I6G86_RS05770 [WP_004256224.1] or Y7C_RS01920 or I6G86_RS00645 [WP_016171021.1]

21. Ribokinase, EC 2.7.1.15
   ATP + D-ribose -> ADP + H+ + alpha-D-Ribose 5-phosphate  (cytoplasm)
   Genes: Y7C_RS06685 or WP_004257348.1

Genes: WP_003134080.1, WP_003134089.1, WP_004257348.1, Y7C_RS06685, Y7C_RS05590, 1181234.4.816_1.peg, Y7C_RS01675, Y7C_RS00090, 1181234.4.92_46.peg, 1181234.4.1980_18.peg, 1181234.4.961_18.peg, Y7C_RS05005, Y7C_RS05570, Y7C_RS08245, Y7C_RS06270, Y7C_RS01775, 1181234.4.136_32.peg, Y7C_RS07970, WP_004258144.1, Y7C_RS09040, pgmB, Y7C_RS04855, I6G86_RS05770, Y7C_RS01920, I6G86_RS00645, Y7C_RS01620, rpe, WP_003133685.1, Y7C_RS02760, 1181234.4.84_39.peg, WP_004258826.1, 1181234.4.847_42.peg